One subsystem of SRR9222232.asm1 (Gibbons-Lab/2021_microbiome_course_data), a genome-scale metabolic model of an organism or community that the file does not name: 20 reactions and 23 genes.
The model file names no subsystems; reactions are grouped by the subsystem or pathway that their identifiers have in BiGG, VMH, KEGG or MetaCyc, so a group may be only a fragment of its pathway.

1. ATP synthase (four protons for one ATP) (periplasm), EC 3.6.3.14
   ADP [cytosol] + 4 H+ [periplasm] + Phosphate [cytosol] ⇌ ATP [cytosol] + H2O [cytosol] + 3 H+ [cytosol]
   Genes: (k79_136_14 and k79_136_15) or (k79_136_13 and k79_136_14 and k79_136_15)
   MetaNetX MNXR96136

2. Calcium transport via ABC system, EC 3.6.3.8
   ATP [cytosol] + Calcium [extracellular space] + H2O [cytosol] → ADP [cytosol] + Calcium [cytosol] + H+ [cytosol] + Phosphate [cytosol]
   Genes: k79_140_113 or k79_17_134
   Rhea 18105, 18106; MetaNetX MNXR96434

3. NADH dehydrogenase (ubiquinone-8 & 3 protons) (periplasm), EC 1.6.5.3
   4 H+ [cytosol] + NADH [cytosol] + Ubiquinone-8 [cytosol] → 3 H+ [periplasm] + NAD+ [cytosol] + Ubiquinol-8 [cytosol]
   Genes: k79_76_103
   MetaNetX MNXR101864

4. NADH dehydrogenase (ubiquinone-8 )
   H+ + NADH + Ubiquinone-8 → NAD+ + Ubiquinol-8  (cytosol)
   Genes: k79_111_173 or k79_76_103 or k79_93_78 or (k79_18_84 and k79_76_103)
   Rhea 29107, 29108; MetaNetX MNXR101872

5. NAD transhydrogenase, EC 1.6.1.1, 1.6.1.2, 1.6.1.3
   NAD+ + NADPH → NADH + NADP+  (cytosol)
   Genes: k79_18_84 or k79_94_1
   Rhea 11692, 11693; KEGG R00112; MetaNetX MNXR101898

6. Polyphosphate kinase
   ATP + Phosphate → ADP + Diphosphate  (cytosol)
   Genes: k79_140_34

7. Polyphosphate kinase
   ATP + Diphosphate → ADP + Inorganic triphosphate  (cytosol)
   Genes: k79_140_34

8. Quinol monooxygenase (Ubiquinol-8)
   2 O2 + Ubiquinol-8 → 2 H+ + 2 Superoxide anion + Ubiquinone-8  (cytosol)
   Rhea 29175, 29176; MetaNetX MNXR103392

9. NAD(P) transhydrogenase (periplasm), EC 1.6.1.1
   2 H+ [periplasm] + NADH [cytosol] + NADP+ [cytosol] → 2 H+ [cytosol] + NAD+ [cytosol] + NADPH [cytosol]
   Genes: k79_94_1
   MetaNetX MNXR104805

10. Thioredoxin reductase (NADPH), EC 1.6.4.5, 1.8.1.9
   H+ + NADPH + Oxidized thioredoxin → NADP+ + Reduced thioredoxin  (cytosol)
   Genes: k79_111_166 or k79_118_9 or k79_133_23 or k79_15_41 or k79_32_19 or (k79_111_166 and k79_133_23) or (k79_111_166 and k79_94_1) or (k79_118_9 and k79_133_23) or (k79_111_166 and k79_133_23 and k79_72_23)
   KEGG R02016; MetaNetX MNXR104766

11. Cytochrome oxidase bd (menaquinol-8: 2 protons) (periplasm)
   2 H+ [cytosol] + Menaquinol 8 [cytosol] + 0.5 O2 [cytosol] → H2O [cytosol] + 2 H+ [periplasm] + Menaquinone 8 [cytosol]
   Genes: k79_18_95 and k79_18_96
   MetaNetX MNXR97032

12. NADH dehydrogenase (menaquinone-8 & 0 protons)
   H+ + Menaquinone 8 + NADH → Menaquinol 8 + NAD+  (cytosol)
   Genes: k79_111_173 or k79_76_103 or (k79_18_84 and k79_76_103) or (k79_76_102 and k79_76_103)
   Rhea 29243, 29244; MetaNetX MNXR101863

13. Nitrate reductase (Menaquinol-8)
   2 H+ [cytosol] + Menaquinol 8 [cytosol] + Nitrate [cytosol] → H2O [cytosol] + 2 H+ [extracellular space] + Menaquinone 8 [cytosol] + Nitrite [cytosol]
   Genes: k79_18_86
   Rhea 29139, 29140; MetaNetX MNXR101988

14. NADH dehydrogenase (menaquinone-8 & 3 protons) (periplasm), EC 1.6.5.3
   4 H+ [cytosol] + Menaquinone 8 [cytosol] + NADH [cytosol] → 3 H+ [periplasm] + Menaquinol 8 [cytosol] + NAD+ [cytosol]
   Genes: k79_76_103
   MetaNetX MNXR101865

15. NADPH Quinone Reductase (Menaquinone-8)
   H+ + Menaquinone 8 + NADPH → Menaquinol 8 + NADP+  (cytosol)
   Genes: k79_76_102
   Rhea 29115, 29116; MetaNetX MNXR101892

16. Nitrite Reductase (NADH), EC 1.7.1.15, 1.7.1.4
   5 H+ + 3 NADH + Nitrite → 2 H2O + 3 NAD+ + Ammonium  (cytosol)
   Genes: k79_140_54 or k79_65_16
   Rhea 24628, 24629; KEGG R00787; MetaNetX MNXR102062

17. NADH dehydrogenase (demethylmenaquinone-8 & 3 protons) (periplasm), EC 1.6.5.3
   2-Demethylmenaquinone 8 [cytosol] + 4 H+ [cytosol] + NADH [cytosol] → 2-Demethylmenaquinol 8 [cytosol] + 3 H+ [periplasm] + NAD+ [cytosol]
   Genes: k79_76_103
   MetaNetX MNXR101866

18. Tetrathionate Dehydrogenase Demethylmenaquinol 8 periplasm
   2-Demethylmenaquinol 8 [cytosol] + Tetrathionate [periplasm] → 2-Demethylmenaquinone 8 [cytosol] + 2 H+ [periplasm] + 2 Thiosulfate [periplasm]
   MetaNetX MNXR104780

19. NADH dehydrogenase (demethylmenaquinone-8 & 0 protons)
   2-Demethylmenaquinone 8 + H+ + NADH → 2-Demethylmenaquinol 8 + NAD+  (cytosol)
   Genes: k79_111_173 or k79_76_103 or (k79_18_84 and k79_76_103) or (k79_76_102 and k79_76_103)
   Rhea 30507, 30508; MetaNetX MNXR101876

20. Thiosulfate Dehydrogenase Demethylmenaquinol 8  periplasm
   2-Demethylmenaquinol 8 [cytosol] + 2 H+ [periplasm] + Thiosulfate [periplasm] → 2-Demethylmenaquinone 8 [cytosol] + Hydrogen sulfide [periplasm] + 2 H+ [cytosol] + Sulfite [periplasm]
   MetaNetX MNXR104961

Genes: k79_136_14, k79_136_15, k79_136_13, k79_140_113, k79_17_134, k79_18_95, k79_18_96, k79_111_173, k79_76_103, k79_18_84, k79_76_102, k79_93_78, k79_94_1, k79_18_86, k79_140_54, k79_65_16, k79_140_34, k79_111_166, k79_118_9, k79_133_23, k79_15_41, k79_32_19, k79_72_23

Subsystem: Oxidative Phosphorylation